One subsystem of M1_S149.asm1 (Gibbons-Lab/2023_cdiff_venturelli), a genome-scale metabolic model of an organism or community that the file does not name: 3 reactions and 3 genes.
The model file names no subsystems; reactions are grouped by the subsystem or pathway that their identifiers have in BiGG, VMH, KEGG or MetaCyc, so a group may be only a fragment of its pathway.

- 2-Dehydropantoate <-> 3-Methyl-2-oxobutanoate + Formaldehyde in the cytosol. 2-dehydropantoate formaldehyde-lyase (3-methyl-2-oxobutanoate-forming) (EC 2.1.2.11, 4.1.2.12), encoded by M1_S149_k141_172_104.
- H2O + Holo[acp] -> Apo[acp] + 2 H+ + Pantetheine 4'-phosphate in the cytosol. ACPPD, encoded by M1_S149_k141_172_74.
- Apo[acp] + CoA -> Holo[acp] + Adenosine 3',5'-bisphosphate in the cytosol. HACPS, encoded by M1_S149_k141_81_51.

Genes: M1_S149_k141_172_104, M1_S149_k141_172_74, M1_S149_k141_81_51

Subsystem: Pantothenate and CoA biosynthesis